Pathway: Biosynthesis of cofactors - Streptomyces luomodiensis (part 1 of 2)
KEGG pathway sluo01240
Organism: Streptomyces luomodiensis (Prokaryotes > Bacteria > Actinomycetota > Streptomyces)
Genes are placed on KEGG's reference pathway by orthology. The organism may not use every step.
Class: Pathway map

## Heme biosynthesis, plants and bacteria, glutamate => heme (module M00121, complete in this genome)
(1) L-Glutamate => L-Glutamyl-tRNA(Glu). tRNA(Glu) + L-Glutamate + ATP <=> L-Glutamyl-tRNA(Glu) + Diphosphate + AMP (R05578, EC 6.1.1.17). Catalysed by glutamyl-tRNA synthetase: gltX (PS467_29085).
(2) L-Glutamyl-tRNA(Glu) => (S)-4-Amino-5-oxopentanoate. L-Glutamyl-tRNA(Glu) + NADPH + H+ <=> (S)-4-Amino-5-oxopentanoate + tRNA(Glu) + NADP+ (R04109, EC 1.2.1.70). Catalysed by glutamyl-tRNA reductase: PS467_23225.
(3) (S)-4-Amino-5-oxopentanoate => 5-Aminolevulinate. 5-Aminolevulinate <=> (S)-4-Amino-5-oxopentanoate (R02272, EC 5.4.3.8). Catalysed by glutamate-1-semialdehyde 2,1-aminomutase: hemL (PS467_23335).
(4) 5-Aminolevulinate => Porphobilinogen. 2 5-Aminolevulinate <=> Porphobilinogen + 2 H2O (R00036, EC 4.2.1.24). Catalysed by porphobilinogen synthase: hemB (PS467_23240).
(5) Porphobilinogen => Hydroxymethylbilane. 4 Porphobilinogen + H2O <=> Hydroxymethylbilane + 4 Ammonia (R00084, EC 2.5.1.61). Catalysed by hydroxymethylbilane synthase: hemC (PS467_23230), hemC (PS467_31590).
(6) Hydroxymethylbilane => Uroporphyrinogen III. Hydroxymethylbilane <=> Uroporphyrinogen III + H2O (R03165, EC 4.2.1.75). Catalysed by uroporphyrinogen-III synthase: PS467_16980; uroporphyrinogen III methyltransferase / synthase: PS467_23235.
(7) Uroporphyrinogen III => Coproporphyrinogen III. Uroporphyrinogen III <=> Coproporphyrinogen III + 4 CO2 (R03197, EC 4.1.1.37). Catalysed by uroporphyrinogen decarboxylase: hemE (PS467_30800).
(8) Coproporphyrinogen III => Protoporphyrinogen IX. Coproporphyrinogen III + 2 S-Adenosyl-L-methionine <=> Protoporphyrinogen IX + 2 CO2 + 2 L-Methionine + 2 5'-Deoxyadenosine (R06895, EC 1.3.98.3). Catalysed by oxygen-independent coproporphyrinogen III oxidase: PS467_07910, PS467_33120.
(9) Protoporphyrinogen IX => Protoporphyrin. Protoporphyrinogen IX + 3 Oxygen <=> Protoporphyrin + 3 Hydrogen peroxide (R03222, EC 1.3.3.4). Catalysed by protoporphyrinogen/coproporphyrinogen III oxidase: hemG (PS467_30830).
(10) Protoporphyrin => Heme. Protoporphyrin + Fe2+ <=> Heme + 2 H+ (R00310, EC 4.98.1.1). Catalysed by protoporphyrin/coproporphyrin ferrochelatase: PS467_30395.

## Cobalamin biosynthesis, cobyrinate a,c-diamide => cobalamin (module M00122, complete in this genome)
(1) Cob(II)yrinate a,c diamide => Adenosyl cobyrinate a,c diamide. 2 ATP + 2 Cob(II)yrinate a,c diamide + [Reduced NADPH---hemoprotein reductase] <=> 2 Triphosphate + 2 Adenosyl cobyrinate a,c diamide + [Oxidized NADPH---hemoprotein reductase] (R12184, EC 2.5.1.17). Catalysed by cob(I)alamin adenosyltransferase: PS467_28105; cob(I)alamin adenosyltransferase: cobO (PS467_11155).
(2) Adenosyl cobyrinate a,c diamide => Adenosyl cobyrinate hexaamide. Adenosyl cobyrinate a,c diamide + 4 L-Glutamine + 4 ATP + 4 H2O <=> Adenosyl cobyrinate hexaamide + 4 L-Glutamate + 4 Orthophosphate + 4 ADP (R05225, EC 6.3.5.10). Catalysed by adenosylcobyric acid synthase: PS467_11145.
(3) Adenosyl cobyrinate hexaamide => Adenosyl cobinamide. ATP + Adenosyl cobyrinate hexaamide + (R)-1-Aminopropan-2-ol <=> ADP + Orthophosphate + Adenosyl cobinamide (R07302, EC 6.3.1.10). Catalysed by adenosylcobinamide-phosphate synthase: PS467_11140.
(4) Adenosyl cobinamide => Adenosyl cobinamide phosphate. Adenosyl cobinamide + ATP <=> Adenosyl cobinamide phosphate + ADP (R05221, EC 2.7.1.156). Catalysed by adenosylcobinamide kinase / adenosylcobinamide-phosphate guanylyltransferase: PS467_12565. Alternatively: Adenosyl cobinamide + GTP <=> Adenosyl cobinamide phosphate + GDP (R06558, EC 2.7.1.156). Catalysed by adenosylcobinamide kinase / adenosylcobinamide-phosphate guanylyltransferase: PS467_12565.
Alternative to steps 3-4: Adenosyl cobyrinate hexaamide => Adenosyl cobinamide phosphate. Adenosyl cobyrinate hexaamide + D-1-Aminopropan-2-ol O-phosphate + ATP <=> Adenosyl cobinamide phosphate + ADP + Orthophosphate (R06529, EC 6.3.1.10). Catalysed by adenosylcobinamide-phosphate synthase: PS467_11140.
(5) Adenosyl cobinamide phosphate => Adenosine-GDP-cobinamide. Adenosyl cobinamide phosphate + GTP <=> Adenosine-GDP-cobinamide + Diphosphate (R05222, EC 2.7.7.62). Catalysed by adenosylcobinamide kinase / adenosylcobinamide-phosphate guanylyltransferase: PS467_12565.
(6) New starting compound: Dimethylbenzimidazole => N1-(5-Phospho-alpha-D-ribosyl)-5,6-dimethylbenzimidazole. Nicotinate D-ribonucleotide + Dimethylbenzimidazole <=> Nicotinate + N1-(5-Phospho-alpha-D-ribosyl)-5,6-dimethylbenzimidazole + H+ (R04148, EC 2.4.2.21). Catalysed by nicotinate-nucleotide--dimethylbenzimidazole phosphoribosyltransferase: cobT (PS467_12570), cobT (PS467_33505).
(7) N1-(5-Phospho-alpha-D-ribosyl)-5,6-dimethylbenzimidazole => alpha-Ribazole. N1-(5-Phospho-alpha-D-ribosyl)-5,6-dimethylbenzimidazole + H2O <=> alpha-Ribazole + Orthophosphate (R04594, EC 3.1.3.73). Catalysed by alpha-ribazole phosphatase: PS467_10915; ribonuclease H / adenosylcobalamin/alpha-ribazole phosphatase: PS467_13150.
(8) Adenosine-GDP-cobinamide + alpha-Ribazole => Cobamide coenzyme. Cobamide coenzyme + GMP <=> Adenosine-GDP-cobinamide + alpha-Ribazole (R05223, EC 2.7.8.26). Catalysed by adenosylcobinamide-GDP ribazoletransferase: PS467_12575.

## Riboflavin biosynthesis, plants and bacteria, GTP => riboflavin/FMN/FAD (module M00125, complete in this genome)
(1) GTP => 2,5-Diamino-6-(5-phospho-D-ribosylamino)pyrimidin-4(3H)-one. GTP + 4 H2O <=> Formate + 2,5-Diamino-6-(5-phospho-D-ribosylamino)pyrimidin-4(3H)-one + 2 Orthophosphate (R00425, EC 3.5.4.25). Catalysed by GTP cyclohydrolase II: ribA (PS467_10105), PS467_34345; 3,4-dihydroxy 2-butanone 4-phosphate synthase / GTP cyclohydrolase II: PS467_34090.
(2) 2,5-Diamino-6-(5-phospho-D-ribosylamino)pyrimidin-4(3H)-one => 5-Amino-6-(5'-phosphoribosylamino)uracil. 2,5-Diamino-6-(5-phospho-D-ribosylamino)pyrimidin-4(3H)-one + H2O <=> 5-Amino-6-(5'-phosphoribosylamino)uracil + Ammonia (R03459, EC 3.5.4.26). Catalysed by diaminohydroxyphosphoribosylaminopyrimidine deaminase / 5-amino-6-(5-phosphoribosylamino)uracil reductase: ribD (PS467_20715), ribD (PS467_34080).
(3) 5-Amino-6-(5'-phosphoribosylamino)uracil => 5-Amino-6-(5'-phospho-D-ribitylamino)uracil. 5-Amino-6-(5'-phospho-D-ribitylamino)uracil + NADP+ <=> 5-Amino-6-(5'-phosphoribosylamino)uracil + NADPH + H+ (R03458, EC 1.1.1.193). Catalysed by diaminohydroxyphosphoribosylaminopyrimidine deaminase / 5-amino-6-(5-phosphoribosylamino)uracil reductase: ribD.
(4) 5-Amino-6-(5'-phospho-D-ribitylamino)uracil => 5-Amino-6-(1-D-ribitylamino)uracil. 5-Amino-6-(5'-phospho-D-ribitylamino)uracil + H2O <=> 5-Amino-6-(1-D-ribitylamino)uracil + Orthophosphate (R07280, EC 3.1.3.104). Catalysed by FMN hydrolase / 5-amino-6-(5-phospho-D-ribitylamino)uracil phosphatase: PS467_05905.
(5) New starting compound: D-Ribulose 5-phosphate => L-3,4-Dihydroxybutan-2-one 4-phosphate. D-Ribulose 5-phosphate <=> L-3,4-Dihydroxybutan-2-one 4-phosphate + Formate (R07281, EC 4.1.99.12). Catalysed by 3,4-dihydroxy 2-butanone 4-phosphate synthase / GTP cyclohydrolase II: PS467_34090.
(6) 5-Amino-6-(1-D-ribitylamino)uracil + L-3,4-Dihydroxybutan-2-one 4-phosphate => 6,7-Dimethyl-8-(D-ribityl)lumazine. 5-Amino-6-(1-D-ribitylamino)uracil + L-3,4-Dihydroxybutan-2-one 4-phosphate <=> 6,7-Dimethyl-8-(D-ribityl)lumazine + 2 H2O + Orthophosphate (R04457, EC 2.5.1.78). Catalysed by 6,7-dimethyl-8-ribityllumazine synthase: ribH (PS467_34095).
(7) 6,7-Dimethyl-8-(D-ribityl)lumazine => Riboflavin. 2 6,7-Dimethyl-8-(D-ribityl)lumazine <=> Riboflavin + 5-Amino-6-(1-D-ribitylamino)uracil (R00066, EC 2.5.1.9). Catalysed by riboflavin synthase: PS467_34085.
(8) Riboflavin => FMN. ATP + Riboflavin <=> ADP + FMN (R00549, EC 2.7.1.26). Catalysed by riboflavin kinase / FMN adenylyltransferase: PS467_29710.
(9) FMN => FAD. ATP + FMN <=> Diphosphate + FAD (R00161, EC 2.7.7.2). Catalysed by riboflavin kinase / FMN adenylyltransferase: PS467_29710.

## Heme biosynthesis, bacteria, glutamyl-tRNA => coproporphyrin III => heme (module M00926, complete in this genome)
(1) L-Glutamyl-tRNA(Glu) => (S)-4-Amino-5-oxopentanoate. Reaction R04109 (PS467_23225), as in step 2 of module M00121.
(2) (S)-4-Amino-5-oxopentanoate => 5-Aminolevulinate. Reaction R02272 (hemL), as in step 3 of module M00121.
(3) 5-Aminolevulinate => Porphobilinogen. Reaction R00036 (hemB), as in step 4 of module M00121.
(4) Porphobilinogen => Hydroxymethylbilane. Reaction R00084 (hemC), as in step 5 of module M00121.
(5) Hydroxymethylbilane => Uroporphyrinogen III. Reaction R03165 (PS467_16980, PS467_23235), as in step 6 of module M00121.
(6) Uroporphyrinogen III => Coproporphyrinogen III. Reaction R03197 (hemE), as in step 7 of module M00121.
(7) Coproporphyrinogen III => Coproporphyrin III. Coproporphyrinogen III + 3 Oxygen <=> Coproporphyrin III + 3 Hydrogen peroxide (R04178, EC 1.3.3.15). Catalysed by protoporphyrinogen/coproporphyrinogen III oxidase: hemG.
(8) Coproporphyrin III => Fe-coproporphyrin III. Fe-coproporphyrin III + 2 H+ <=> Coproporphyrin III + Fe2+ (R11329, EC 4.99.1.9). Catalysed by protoporphyrin/coproporphyrin ferrochelatase: PS467_30395.
(9) Fe-coproporphyrin III => Heme. Fe-coproporphyrin III + 2 Hydrogen peroxide <=> Heme + 2 CO2 + 4 H2O (R11522, EC 1.3.98.5). Catalysed by hydrogen peroxide-dependent heme synthase: PS467_30835.

## Siroheme biosynthesis, glutamyl-tRNA => siroheme (module M00846, complete in this genome)
(1) L-Glutamyl-tRNA(Glu) => (S)-4-Amino-5-oxopentanoate. Reaction R04109 (PS467_23225), as in step 2 of module M00121.
(2) (S)-4-Amino-5-oxopentanoate => 5-Aminolevulinate. Reaction R02272 (hemL), as in step 3 of module M00121.
(3) 5-Aminolevulinate => Porphobilinogen. Reaction R00036 (hemB), as in step 4 of module M00121.
(4) Porphobilinogen => Hydroxymethylbilane. Reaction R00084 (hemC), as in step 5 of module M00121.
(5) Hydroxymethylbilane => Uroporphyrinogen III. Reaction R03165 (PS467_16980, PS467_23235), as in step 6 of module M00121.
(6) Uroporphyrinogen III => Precorrin 2. 2 S-Adenosyl-L-methionine + Uroporphyrinogen III <=> 2 S-Adenosyl-L-homocysteine + Precorrin 2 (R03194, EC 2.1.1.107). Catalysed by uroporphyrin-III C-methyltransferase / precorrin-2 dehydrogenase / sirohydrochlorin ferrochelatase: cobA (PS467_33510); uroporphyrinogen III methyltransferase / synthase: PS467_23235.
(7) Precorrin 2 => Sirohydrochlorin. Precorrin 2 + NAD+ <=> Sirohydrochlorin + NADH + H+ (R03947, EC 1.3.1.76). Catalysed by uroporphyrin-III C-methyltransferase / precorrin-2 dehydrogenase / sirohydrochlorin ferrochelatase: cobA.
(8) Sirohydrochlorin => Siroheme. Siroheme + 2 H+ <=> Fe2+ + Sirohydrochlorin (R02864, EC 4.99.1.4). Catalysed by uroporphyrin-III C-methyltransferase / precorrin-2 dehydrogenase / sirohydrochlorin ferrochelatase: cobA.

## Menaquinone biosynthesis, futalosine pathway (module M00930, complete in this genome)
(1) Chorismate => 3-[(1-Carboxyvinyl)oxy]benzoate. Chorismate <=> 3-[(1-Carboxyvinyl)oxy]benzoate + H2O (R10666, EC 4.2.1.151). Catalysed by chorismate dehydratase: PS467_23450.
(2) 3-[(1-Carboxyvinyl)oxy]benzoate => 6-Amino-6-deoxyfutalosine. S-Adenosyl-L-methionine + 3-[(1-Carboxyvinyl)oxy]benzoate + H2O <=> 6-Amino-6-deoxyfutalosine + L-Methionine + HCO3- (R10667, EC 2.5.1.120). Catalysed by aminodeoxyfutalosine synthase: mqnE (PS467_23400).
(3) 6-Amino-6-deoxyfutalosine => Futalosine. 6-Amino-6-deoxyfutalosine + H2O <=> Futalosine + Ammonia (R10695, EC 3.5.4.40). Catalysed by aminodeoxyfutalosine deaminase: PS467_29515.
(4) Futalosine => Dehypoxanthine futalosine. Futalosine + H2O <=> Dehypoxanthine futalosine + Hypoxanthine (R08587, EC 3.2.2.26). Catalysed by futalosine hydrolase: PS467_18870.
(5) Dehypoxanthine futalosine => Cyclic dehypoxanthine futalosine. Dehypoxanthine futalosine + S-Adenosyl-L-methionine <=> Cyclic dehypoxanthine futalosine + 5'-Deoxyadenosine + L-Methionine (R08588, EC 1.21.98.1). Catalysed by cyclic dehypoxanthinyl futalosine synthase: mqnC (PS467_23460).
(6) Cyclic dehypoxanthine futalosine => 1,4-Dihydroxy-6-naphthoate. Cyclic dehypoxanthine futalosine <=> 1,4-Dihydroxy-6-naphthoate + Glycerone (R08589, EC 4.1.99.29). Catalysed by 5,8-dihydroxy-2-naphthoate synthase: PS467_18875.

## Pyrimidine ribonucleotide biosynthesis, UMP => UDP/UTP,CDP/CTP (module M00052, complete in this genome)
(1) UMP <=> UDP. ATP + UMP <=> ADP + UDP (R00158, EC 2.7.4.22). Catalysed by uridylate kinase: pyrH (PS467_29435).
(2) UDP <=> UTP. ATP + UDP <=> ADP + UTP (R00156, EC 2.7.4.6). Catalysed by nucleoside-diphosphate kinase: ndk (PS467_15055).
(3) UTP => CTP. ATP + UTP + Ammonia <=> ADP + Orthophosphate + CTP (R00571, EC 6.3.4.2). Catalysed by CTP synthase: PS467_10645. Alternatively: ATP + UTP + L-Glutamine + H2O <=> ADP + Orthophosphate + CTP + L-Glutamate (R00573, EC 6.3.4.2). Catalysed by CTP synthase: PS467_10645.
(4) CTP <=> CDP. ATP + CDP <=> ADP + CTP (R00570, EC 2.7.4.6). Catalysed by nucleoside-diphosphate kinase: ndk.

## NAD biosynthesis, aspartate => quinolinate => NAD (module M00115, complete in this genome)
(1) L-Aspartate => Iminoaspartate. L-Aspartate + Oxygen <=> Iminoaspartate + Hydrogen peroxide (R00481, EC 1.4.3.16). Catalysed by L-aspartate oxidase: PS467_19655.
(2) Iminoaspartate => Quinolinate. Quinolinate + 2 H2O + Orthophosphate <=> Iminoaspartate + Glycerone phosphate (R04292, EC 2.5.1.72). Catalysed by quinolinate synthase: nadA (PS467_12525).
(3) Quinolinate => Nicotinate D-ribonucleotide. Nicotinate D-ribonucleotide + Diphosphate + CO2 <=> Quinolinate + 5-Phospho-alpha-D-ribose 1-diphosphate (R03348, EC 2.4.2.19). Catalysed by nicotinate-nucleotide pyrophosphorylase (carboxylating): nadC (PS467_19650).
(4) Nicotinate D-ribonucleotide => Deamino-NAD+. ATP + Nicotinate D-ribonucleotide <=> Diphosphate + Deamino-NAD+ (R03005, EC 2.7.7.18). Catalysed by nicotinate-nucleotide adenylyltransferase: nadD (PS467_14945).
(5) Deamino-NAD+ => NAD+. ATP + Deamino-NAD+ + L-Glutamine + H2O <=> AMP + Diphosphate + NAD+ + L-Glutamate (R00257, EC 6.3.5.1). Catalysed by NAD+ synthase (glutamine-hydrolysing): PS467_12890.

## Pantothenate biosynthesis, valine/L-aspartate => pantothenate (module M00119, complete in this genome)
(1) L-Valine <=> 3-Methyl-2-oxobutanoic acid. L-Valine + 2-Oxoglutarate <=> 3-Methyl-2-oxobutanoic acid + L-Glutamate (R01214, EC 2.6.1.42). Catalysed by branched-chain amino acid aminotransferase: PS467_24860, PS467_29015, PS467_33585.
(2) 3-Methyl-2-oxobutanoic acid => 2-Dehydropantoate. 5,10-Methylenetetrahydrofolate + 3-Methyl-2-oxobutanoic acid + H2O <=> Tetrahydrofolate + 2-Dehydropantoate (R01226, EC 2.1.2.11). Catalysed by 3-methyl-2-oxobutanoate hydroxymethyltransferase: panB (PS467_12915).
(3) 2-Dehydropantoate => (R)-Pantoate. (R)-Pantoate + NADP+ <=> 2-Dehydropantoate + NADPH + H+ (R02472, EC 1.1.1.169). Catalysed by 2-dehydropantoate 2-reductase: PS467_04160, PS467_40825.
(4) New starting compound: L-Aspartate => beta-Alanine. L-Aspartate <=> beta-Alanine + CO2 (R00489, EC 4.1.1.11). Catalysed by aspartate 1-decarboxylase: PS467_01565.
(5) (R)-Pantoate + beta-Alanine => Pantothenate. ATP + (R)-Pantoate + beta-Alanine <=> AMP + Diphosphate + Pantothenate (R02473, EC 6.3.2.1). Catalysed by pantoate--beta-alanine ligase: panC (PS467_19660).

## Coenzyme A biosynthesis, pantothenate => CoA (module M00120, complete in this genome)
(1) Pantothenate => D-4'-Phosphopantothenate. ATP + Pantothenate <=> ADP + D-4'-Phosphopantothenate (R03018, EC 2.7.1.33). Catalysed by type I pantothenate kinase: coaA (PS467_24235); type III pantothenate kinase: PS467_19645.
(2) D-4'-Phosphopantothenate => (R)-4'-Phosphopantothenoyl-L-cysteine. CTP + D-4'-Phosphopantothenate + L-Cysteine <=> CMP + Diphosphate + (R)-4'-Phosphopantothenoyl-L-cysteine (R04231, EC 6.3.2.5). Catalysed by phosphopantothenoylcysteine decarboxylase / phosphopantothenate---cysteine ligase: coaBC (PS467_33960).
(3) (R)-4'-Phosphopantothenoyl-L-cysteine => Pantetheine 4'-phosphate. (R)-4'-Phosphopantothenoyl-L-cysteine <=> Pantetheine 4'-phosphate + CO2 (R03269, EC 4.1.1.36). Catalysed by phosphopantothenoylcysteine decarboxylase / phosphopantothenate---cysteine ligase: coaBC.
(4) Pantetheine 4'-phosphate => Dephospho-CoA. ATP + Pantetheine 4'-phosphate <=> Diphosphate + Dephospho-CoA (R03035, EC 2.7.7.3). Catalysed by pantetheine-phosphate adenylyltransferase: coaD (PS467_29205).
(5) Dephospho-CoA => CoA. ATP + Dephospho-CoA <=> ADP + CoA (R00130, EC 2.7.1.24). Catalysed by dephospho-CoA kinase: coaE (PS467_11665).

## Adenine ribonucleotide biosynthesis, IMP => ADP,ATP (module M00049, complete in this genome)
(1) IMP => N6-(1,2-Dicarboxyethyl)-AMP. GTP + IMP + L-Aspartate <=> GDP + Orthophosphate + N6-(1,2-Dicarboxyethyl)-AMP (R01135, EC 6.3.4.4). Catalysed by adenylosuccinate synthase: PS467_22245.
(2) N6-(1,2-Dicarboxyethyl)-AMP => AMP. N6-(1,2-Dicarboxyethyl)-AMP <=> Fumarate + AMP (R01083, EC 4.3.2.2). Catalysed by adenylosuccinate lyase: purB (PS467_05600).
(3) AMP => ADP. ATP + AMP <=> 2 ADP (R00127, EC 2.7.4.3). Catalysed by adenylate kinase: PS467_24125.
(4) ADP => ATP. ATP + NDP <=> ADP + Nucleoside triphosphate (R00331, EC 2.7.4.6). Catalysed by nucleoside-diphosphate kinase: ndk.

## Lipoic acid biosynthesis, plants and bacteria, octanoyl-ACP => dihydrolipoyl-E2/H (module M00881, complete in this genome)
(1) Octanoyl-[acp] => [Lipoyl-carrier protein E2]-N6-octanoyl-L-lysine. Octanoyl-[acp] + Lipoyl-carrier protein E2 <=> [Lipoyl-carrier protein E2]-N6-octanoyl-L-lysine + Acyl-carrier protein (R12427, EC 2.3.1.181). Catalysed by lipoyl(octanoyl) transferase: lipB (PS467_12640).
(2) [Lipoyl-carrier protein E2]-N6-octanoyl-L-lysine => Enzyme N6-(dihydrolipoyl)lysine. [Lipoyl-carrier protein E2]-N6-octanoyl-L-lysine + [Fe-S] cluster scaffold protein carrying a [4Fe-4S]2+ cluster + 2 S-Adenosyl-L-methionine + 2 Reduced [2Fe-2S] ferredoxin + 8 H+ <=> Enzyme N6-(dihydrolipoyl)lysine + [Fe-S] cluster scaffold protein + 2 Hydrogen sulfide + 4 Fe2+ + 2 L-Methionine + 2 5'-Deoxyadenosine + 2 Oxidized [2Fe-2S] ferredoxin (R12423, EC 2.8.1.8). Catalysed by lipoyl synthase: lipA (PS467_12645).
(3) From the substrate of step 1: Octanoyl-[acp] => [Glycine cleavage system H]-N6-octanoyl-L-lysine. Octanoyl-[acp] + Glycine cleavage system H <=> [Glycine cleavage system H]-N6-octanoyl-L-lysine + Acyl-carrier protein (R12428, EC 2.3.1.181). Catalysed by lipoyl(octanoyl) transferase: lipB.
(4) [Glycine cleavage system H]-N6-octanoyl-L-lysine => Dihydrolipoylprotein. [Glycine cleavage system H]-N6-octanoyl-L-lysine + [Fe-S] cluster scaffold protein carrying a [4Fe-4S]2+ cluster + 2 S-Adenosyl-L-methionine + 2 Reduced [2Fe-2S] ferredoxin + 8 H+ <=> Dihydrolipoylprotein + [Fe-S] cluster scaffold protein + 2 Hydrogen sulfide + 4 Fe2+ + 2 L-Methionine + 2 5'-Deoxyadenosine + 2 Oxidized [2Fe-2S] ferredoxin (R12424, EC 2.8.1.8). Catalysed by lipoyl synthase: lipA.

## Glutathione biosynthesis, glutamate => glutathione (module M00118, complete in this genome)
(1) L-Glutamate => gamma-L-Glutamyl-L-cysteine. ATP + L-Glutamate + L-Cysteine <=> ADP + Orthophosphate + gamma-L-Glutamyl-L-cysteine (R00894, EC 6.3.2.2). Catalysed by glutamate---cysteine ligase: egtA (PS467_03450).
(2) gamma-L-Glutamyl-L-cysteine => Glutathione. ATP + gamma-L-Glutamyl-L-cysteine + Glycine <=> ADP + Orthophosphate + Glutathione (R00497, EC 6.3.2.3). Catalysed by glutathione synthase: gshB (PS467_34140).

## Cobalamin biosynthesis, anaerobic, uroporphyrinogen III => sirohydrochlorin => cobyrinate a,c-diamide (module M00924, partly present)
(1) Uroporphyrinogen III => Precorrin 2. Reaction R03194 (cobA, PS467_23235), as in step 6 of module M00846.
(2) Precorrin 2 => Sirohydrochlorin. Reaction R03947 (cobA), as in step 7 of module M00846.
(3) Sirohydrochlorin => Cobalt-sirohydrochlorin. Sirohydrochlorin + Cobalt ion <=> Cobalt-sirohydrochlorin + 2 H+ (R05807, EC 4.99.1.3). Catalysed by sirohydrochlorin cobaltochelatase: PS467_11170.
(4) Cobalt-sirohydrochlorin => Cobalt-factor III. Cobalt-sirohydrochlorin + S-Adenosyl-L-methionine <=> Cobalt-factor III + S-Adenosyl-L-homocysteine (R05808, EC 2.1.1.151). Catalysed by precorrin-2 C20-methyltransferase / precorrin-3B C17-methyltransferase: PS467_04570.
(5) Cobalt-factor III => Cobalt-precorrin 4. Reaction R11580. No gene is listed for this step.
(6) Cobalt-precorrin 4 => Cobalt-precorrin 5A. Cobalt-precorrin 4 + S-Adenosyl-L-methionine <=> Cobalt-precorrin 5A + S-Adenosyl-L-homocysteine (R05810, EC 2.1.1.271). Catalysed by precorrin-4/cobalt-precorrin-4 C11-methyltransferase: cobM (PS467_04585).
(7) Cobalt-precorrin 5A => Cobalt-precorrin 5B. Reaction R07772. No gene is listed for this step.
(8) Cobalt-precorrin 5B => Cobalt-precorrin 6. Cobalt-precorrin 5B + S-Adenosyl-L-methionine <=> Cobalt-precorrin 6 + S-Adenosyl-L-homocysteine (R07773, EC 2.1.1.195). Catalysed by cobalt-precorrin-5B (C1)-methyltransferase: PS467_04580.
(9) Cobalt-precorrin 6 => Cobalt-dihydro-precorrin 6. Cobalt-precorrin 6 + NADH + H+ <=> Cobalt-dihydro-precorrin 6 + NAD+ (R05812, EC 1.3.1.106). Catalysed by precorrin-6A/cobalt-precorrin-6A reductase: PS467_04575.
(10) Cobalt-dihydro-precorrin 6 => Cobalt-precorrin 7. Cobalt-dihydro-precorrin 6 + S-Adenosyl-L-methionine <=> Cobalt-precorrin 7 + S-Adenosyl-L-homocysteine + CO2 (R07774, EC 2.1.1.196). Catalysed by precorrin-6B C5,15-methyltransferase / cobalt-precorrin-6B C5,C15-methyltransferase: cbiE (PS467_33500).
(11) Cobalt-precorrin 7 => Cobalt-precorrin 8. Cobalt-precorrin 7 + S-Adenosyl-L-methionine <=> Cobalt-precorrin 8 + S-Adenosyl-L-homocysteine (R07775, EC 2.1.1.289). Catalysed by precorrin-6B C5,15-methyltransferase / cobalt-precorrin-6B C5,C15-methyltransferase: cbiE.
(12) Cobalt-precorrin 8 <=> Cobyrinate (R05814, EC 5.4.99.60). Catalysed by precorrin-8X/cobalt-precorrin-8 methylmutase: PS467_04565.
(13) Cobyrinate => Cob(II)yrinate a,c diamide. Cobyrinate + 2 L-Glutamine + 2 ATP + 2 H2O <=> Cob(II)yrinate a,c diamide + 2 L-Glutamate + 2 ADP + 2 Orthophosphate (R05815, EC 6.3.5.11). Catalysed by cobyrinic acid a,c-diamide synthase: PS467_11160.

## Cobalamin biosynthesis, aerobic, uroporphyrinogen III => precorrin 2 => cobyrinate a,c-diamide (module M00925, partly present)
(1) Uroporphyrinogen III => Precorrin 2. Reaction R03194 (cobA, PS467_23235), as in step 6 of module M00846.
(2) Precorrin 2 => Precorrin 3A. S-Adenosyl-L-methionine + Precorrin 2 <=> S-Adenosyl-L-homocysteine + Precorrin 3A + H+ (R03948, EC 2.1.1.130). Catalysed by precorrin-2 C20-methyltransferase / precorrin-3B C17-methyltransferase: PS467_04570.
(3) Precorrin 3A => Precorrin 3B. Precorrin 3A + Oxygen + NADH + H+ <=> Precorrin 3B + NAD+ + H2O (R05217, EC 1.14.13.83). Catalysed by precorrin-3B synthase: PS467_04560.
(4) Precorrin 3B => Precorrin 4. S-Adenosyl-L-methionine + Precorrin 3B <=> S-Adenosyl-L-homocysteine + Precorrin 4 (R05180, EC 2.1.1.131). Catalysed by precorrin-2 C20-methyltransferase / precorrin-3B C17-methyltransferase: PS467_04570.
(5) Precorrin 4 => Precorrin 5. S-Adenosyl-L-methionine + Precorrin 4 <=> S-Adenosyl-L-homocysteine + Precorrin 5 (R05181, EC 2.1.1.133). Catalysed by precorrin-4/cobalt-precorrin-4 C11-methyltransferase: cobM.
(6) Precorrin 5 => Precorrin 6X. Reaction R05219. No gene is listed for this step.
(7) Precorrin 6X => Precorrin 6Y. Precorrin 6Y + NADP+ <=> Precorrin 6X + NADPH + H+ (R05150, EC 1.3.1.54). Catalysed by precorrin-6A/cobalt-precorrin-6A reductase: PS467_04575.
(8) Precorrin 6Y => Precorrin 8X. 2 S-Adenosyl-L-methionine + Precorrin 6Y <=> 2 S-Adenosyl-L-homocysteine + Precorrin 8X + CO2 (R05149, EC 2.1.1.132). Catalysed by precorrin-6B C5,15-methyltransferase / cobalt-precorrin-6B C5,C15-methyltransferase: cbiE.
(9) Precorrin 8X <=> Hydrogenobyrinate (R05177, EC 5.4.99.61). Catalysed by precorrin-8X/cobalt-precorrin-8 methylmutase: PS467_04565.
(10) Hydrogenobyrinate => Hydrogenobyrinate a,c diamide. Hydrogenobyrinate + 2 L-Glutamine + 2 ATP + 2 H2O <=> Hydrogenobyrinate a,c diamide + 2 Orthophosphate + 2 L-Glutamate + 2 ADP (R05224, EC 6.3.5.9). Catalysed by cobyrinic acid a,c-diamide synthase: PS467_11160.
(11) Hydrogenobyrinate a,c diamide => Cob(II)yrinate a,c diamide. Hydrogenobyrinate a,c diamide + Cobalt ion + ATP + H2O <=> Cob(II)yrinate a,c diamide + Orthophosphate + ADP + H+ (R05227, EC 6.6.1.2). Catalysed by cobaltochelatase CobN: cobN (PS467_04555).

## De novo pyrimidine biosynthesis, glutamine (+ PRPP) => UMP (module M00051, partly present)
(1) L-Glutamine => Carbamoyl phosphate. 2 ATP + L-Glutamine + HCO3- + H2O <=> 2 ADP + Orthophosphate + L-Glutamate + Carbamoyl phosphate (R00575, EC 6.3.5.5). Catalysed by carbamoyl-phosphate synthase large subunit: carB (PS467_33930); carbamoyl-phosphate synthase small subunit: carA (PS467_33925).
